EMBL GEMs Paenibacillus alvei DSM 29: Nucleotides and nucleic acids
Organism: Paenibacillus alvei DSM 29
11 reactions and 6 genes.
The model file names no subsystems; reactions are grouped by the subsystem or pathway that their identifiers have in BiGG, VMH, KEGG or MetaCyc, so a group may be only a fragment of its pathway.

1. 3  nucleotidase  3  AMP, EC 3.1.3.6
   H2O + 3'-AMP → Adenosine + Phosphate  (cytosol)
   Genes: OB446_RS52840 [WP_005550349_1]

2. 3  nucleotidase  3  UMP, EC 3.1.3.6
   H2O + 3'-UMP → Phosphate + Uridine  (cytosol)
   Genes: OB446_RS52840 [WP_005550349_1]

3. 3  nucleotidase  3  cMP, EC 3.1.3.6
   H2O + 3'-cmp → Cytidine + Phosphate  (cytosol)
   Genes: OB446_RS52840 [WP_005550349_1]

4. 3  nucleotidase  guanosine 3  phosphate, EC 3.1.3.6
   H2O + 3'-GMP → Guanosine + Phosphate  (cytosol)
   Genes: OB446_RS52840 [WP_005550349_1]

5. NAD kinase  GTP, EC 2.7.1.23
   GTP + Nicotinamide adenine dinucleotide → GDP + H+ + Nicotinamide adenine dinucleotide phosphate  (cytosol)
   Genes: OB446_RS54555 [WP_005551167_1]

6. NAD kinase  dATP, EC 2.7.1.23
   DATP + Nicotinamide adenine dinucleotide → DADP + H+ + Nicotinamide adenine dinucleotide phosphate  (cytosol)
   Genes: OB446_RS54555 [WP_005551167_1]

7. NAD kinase  dGTP, EC 2.7.1.23
   DGTP + Nicotinamide adenine dinucleotide → DGDP + H+ + Nicotinamide adenine dinucleotide phosphate  (cytosol)
   Genes: OB446_RS54555 [WP_005551167_1]

8. NAD kinase  dCTP, EC 2.7.1.23
   DCTP + Nicotinamide adenine dinucleotide → DCDP + H+ + Nicotinamide adenine dinucleotide phosphate  (cytosol)
   Genes: OB446_RS54555 [WP_005551167_1]

9. NAD kinase  dTTP, EC 2.7.1.23
   DTTP + Nicotinamide adenine dinucleotide → DTDP + H+ + Nicotinamide adenine dinucleotide phosphate  (cytosol)
   Genes: OB446_RS54555 [WP_005551167_1]

10. Phosphoribosylformylglycinamidine synthase, EC 6.3.5.3
   ATP + N2-Formyl-N1-(5-phospho-D-ribosyl)glycinamide + L-Glutamine + H2O → ADP + 2-(Formamido)-N1-(5-phospho-D-ribosyl)acetamidine + L-Glutamate + 2 H+ + Phosphate  (cytosol)
   Genes: purQ [WP_005543121_1] and purS [WP_005543122_1] and purL [WP_040735194_1]

11. Phosphoribosylaminoimidazole synthetase, EC 6.3.3.1
   ATP + 2-(Formamido)-N1-(5-phospho-D-ribosyl)acetamidine → ADP + 5-amino-1-(5-phospho-D-ribosyl)imidazole + H+ + Phosphate  (cytosol)
   Genes: purM [WP_005543118_1]

Genes: OB446_RS52840, OB446_RS54555, purM, purQ, purS, purL